Cardiolipin Biosynthesis CL(i-12:0/i-13:0/17:0/i-18:0) (SMP0495605)

Organism: Mus musculus
Category: Metabolite Pathway / Metabolic

Description:
Cardiolipin (CL) is an important component of the inner mitochondrial membrane where it constitutes about 20% of the total lipid composition. It is essential for the optimal function of numerous enzymes that are involved in mitochondrial energy metabolism (Wikipedia). Cardiolipin biosynthesis occurs mainly in the mitochondria, but there also exists an alternative synthesis route for CDP-diacylglycerol that takes place in the endoplasmic reticulum. This second route may supplement this pathway. All membrane-localized enzymes are coloured dark green in the image. First, dihydroxyacetone phosphate (or glycerone phosphate) from glycolysis is used by the cytosolic enzyme glycerol-3-phosphate dehydrogenase [NAD(+)] to synthesize sn-glycerol 3-phosphate. Second, the mitochondrial outer membrane enzyme glycerol-3-phosphate acyltransferase esterifies an acyl-group to the sn-1 position of sn-glycerol 3-phosphate to form 1-acyl-sn-glycerol 3-phosphate (lysophosphatidic acid or LPA). Third, the enzyme 1-acyl-sn-glycerol-3-phosphate acyltransferase converts LPA into phosphatidic acid (PA or 1,2-diacyl-sn-glycerol 3-phosphate) by esterifying an acyl-group to the sn-2 position of the glycerol backbone. PA is then transferred to the inner mitochondrial membrane to continue cardiolipin synthesis. Fourth, magnesium-dependent phosphatidate cytidylyltransferase catalyzes the conversion of PA into CDP-diacylglycerol. Fifth, CDP-diacylglycerol--glycerol-3-phosphate 3-phosphatidyltransferase synthesizes phosphatidylglycerophosphate (PGP). Sixth, phosphatidylglycerophosphatase and protein-tyrosine phosphatase dephosphorylates PGP to form phosphatidylglycerol (PG). Last, cardiolipin synthase catalyzes the synthesis of cardiolipin by transferring a phosphatidyl group from a second CDP-diacylglycerol to PG. It requires a divalent metal cation cofactor.

Reactions among these elements:
1. Dihydroxyacetone phosphate + NADH => Glycerol 3-phosphate + NAD; catalysed by Glycerol-3-phosphate dehydrogenase [NAD(+)], cytoplasmic (Gpd1)
2. Isododecanoyl-CoA + Glycerol 3-phosphate => Coenzyme A + LysoPA(i-12:0/0:0); catalysed by Glycerol-3-phosphate acyltransferase
3. LysoPA(i-12:0/0:0) + Isotridecanoyl-CoA => PA(i-12:0/i-13:0) + Coenzyme A; catalysed by 1-Acyl-sn-glycerol-3-phosphate acyltransferase epsilon
4. Cytidine triphosphate + PA(i-12:0/i-13:0) => Pyrophosphate + CDP-DG(i-12:0/i-13:0); catalysed by Phosphatidate cytidylyltransferase 2
5. CDP-DG(i-12:0/i-13:0) + Glycerol 3-phosphate => PGP(i-12:0/i-13:0) + Cytidine monophosphate; catalysed by CDP-diacylglycerol--glycerol-3-phosphate 3-phosphatidyltransferase, mitochondrial

Proteins:
Glycerol-3-phosphate dehydrogenase [NAD(+)], cytoplasmic (Gpd1, P13707); Glycerol-3-phosphate dehydrogenase [NAD(+)], cytoplasmic (Gpd1, Q5DTS5); 1-Acyl-sn-glycerol-3-phosphate acyltransferase epsilon (Agpat5, Q9D1E8); 1-acyl-sn-glycerol-3-phosphate acyltransferase epsilon (Agpat5, Q8CGN6); Phosphatidate cytidylyltransferase 2 (Cds2, Q99L43); Phosphatidate cytidylyltransferase 2 (Cds2, Q6NSU1); CDP-diacylglycerol--glycerol-3-phosphate 3-phosphatidyltransferase, mitochondrial (Pgs1, Q8BHF7); CDP-diacylglycerol--glycerol-3-phosphate 3-phosphatidyltransferase, mitochondrial (Pgs1, Q8R4R7); Phosphatidylglycerophosphatase and protein-tyrosine phosphatase 1 (Ptpmt1, Q66GT5); Phosphatidylglycerophosphatase and protein-tyrosine phosphatase 1 (Ptpmt1, Q9D622); Glycerol-3-phosphate acyltransferase; Cardiolipin synthase

Genes in the diagram:
Gpam, Crls1

Metabolites:
CDP-DG(i-12:0/i-13:0); Coenzyme A; Cytidine monophosphate; Cytidine triphosphate; Dihydroxyacetone phosphate; Glycerol 3-phosphate; Hydrogen Ion; Isododecanoyl-CoA; Isotridecanoyl-CoA; LysoPA(i-12:0/0:0); NAD; NADH; PA(i-12:0/i-13:0); PG(16:0/16:0); PGP(i-12:0/i-13:0); Phosphate; Pyrophosphate; Water

References:
PMID 3027100, PMID 3755721, PMID 3015943, PMID 1721057, PMID 16682971, PMID 16141072